Path2Models BMID000000142360: Biotin metabolism
Organism: Bacillus cereus FRI-35
17 reactions and 18 genes.
The model assigns no subsystems; reactions are grouped by the KEGG pathway of their KEGG reaction, so a group may be only a fragment of its pathway. Arrows are two-way because the pipeline did not curate directions.

- H(+) + AMP + Holo-[carboxylase] <-> biotinyl-5'-AMP + Apo-[carboxylase] in the intracellular. Biotinyl-5'-AMP:apo-[carboxylase] ligase (AMP-forming) (EC 6.3.4.10, 6.3.4.11, 6.3.4.15, 6.3.4.9), encoded by BCK_00690. KEGG R05145.
- H(+) + ATP + biotin <-> diphosphate(3-) + biotinyl-5'-AMP in the intracellular. biotin:CoA ligase (AMP-forming) (EC 6.2.1.11, 6.3.4.10, 6.3.4.11, 6.3.4.15, 6.3.4.9), encoded by BCK_00690. KEGG R01074.
- 3 H(+) + dethiobiotin(1-) + ADP + phosphate <-> 7,8-diaminononanoate cation + CO(2) + ATP in the intracellular. 7,8-Diaminononanoate:carbon-dioxide cyclo-ligase (EC 6.3.3.3), encoded by BCK_14600. KEGG R03182.
- H(+) + L-alanine zwitterion + pimeloyl-CoA(5-) <-> 8-amino-7-oxononanoic acid zwitterion + CoA + CO(2) in the intracellular. 6-Carboxyhexanoyl-CoA:L-alanine C-carboxyhexanoyltransferase (decarboxylating) (EC 2.3.1.47), encoded by BCK_14605. KEGG R03210.
- 8-amino-7-oxononanoic acid zwitterion + S-adenosyl-L-methionine <-> 7,8-diaminononanoate cation + S-adenosyl-4-methylthio-2-oxobutanoate in the intracellular. S-Adenosyl-L-methionine:8-amino-7-oxononanoate aminotransferase (EC 2.6.1.62), encoded by BCK_14595. KEGG R03231.
- 8-amino-7-oxononanoic acid zwitterion + CO(2) + holo-[acyl-carrier protein] <-> Pimelyl-[acyl-carrier protein] + L-alanine zwitterion in the intracellular. RXN-11484.c (EC 2.3.1.47), encoded by BCK_14605. KEGG R10124.
- Pimelyl-[acyl-carrier protein] + methanol <-> Pimelyl-[acyl-carrier protein] methyl ester + H2O in the intracellular. pimelyl-[acyl-carrier protein] methyl ester hydrolase (EC 3.1.1.85), encoded by BCK_14610. KEGG R09725.
- H(+) + NADPH + Enoylpimeloyl-[acp] methyl ester <-> Pimelyl-[acyl-carrier protein] methyl ester + NADP(+) in the intracellular. pimelyl-[acyl-carrier protein]-methyl-ester:NADP+ oxidoreductase (EC 1.3.1.10), encoded by BCK_02255. KEGG R10122.
- H(+) + NADPH + 3-Ketoglutaryl-[acp] methyl ester <-> NADP(+) + 3-Hydroxyglutaryl-[acp] methyl ester in the intracellular. 3-hydroxyglutaryl-[acp]-methyl-ester:NADP+ oxidoreductase (EC 1.1.1.100), encoded by BCK_07040 or BCK_12090 or BCK_15995 or BCK_16315 or BCK_17485 or BCK_18490 or BCK_24740. KEGG R10116.
- H2O + Enoylglutaryl-[acp] methyl ester <-> 3-Hydroxyglutaryl-[acp] methyl ester in the intracellular. 3-hydroxyglutaryl-[acp]-methyl-ester hydro-lyase (EC 4.2.1.59), encoded by BCK_08970 or BCK_20380. KEGG R10117.
- H(+) + NADPH + Enoylglutaryl-[acp] methyl ester <-> NADP(+) + Glutaryl-[acp] methyl ester in the intracellular. glutaryl-[acp]-methyl-ester:NADP+ oxidoreductase (EC 1.3.1.10), encoded by BCK_02255. KEGG R10118.
- CO(2) + holo-[acyl-carrier protein] + 3-Ketopimeloyl-[acp] methyl ester <-> carboxyacetyl-[acyl-carrier protein] + Glutaryl-[acp] methyl ester in the intracellular. glutaryl-[acp]-methyl-ester:malonyl-[acyl-carrier protein] C-acyltransferase (decarboxylating) (EC 2.3.1.179, 2.3.1.41), encoded by BCK_02465. KEGG R10119.
- H(+) + S-adenosyl-L-homocysteine + Malonyl-[acp] methyl ester <-> S-adenosyl-L-methionine + carboxyacetyl-[acyl-carrier protein] in the intracellular. S-adenosyl-L-methionine:malonyl-CoA O-methyltransferase (EC 2.1.1.197), encoded by BCK_14615. KEGG R09543.
- 2 H(+) + dethiobiotin(1-) + 2 S-adenosyl-L-methionine + 2 e(-) + a sulfur acceptor <-> biotin + 2 5'-deoxyadenosine + 2 L-methionine zwitterion in the intracellular. dethiobiotin:sulfur sulfurtransferase (EC 2.8.1.6), encoded by BCK_14620. KEGG R01078.
- CO(2) + holo-[acyl-carrier protein] + 3-Ketoglutaryl-[acp] methyl ester <-> carboxyacetyl-[acyl-carrier protein] + Malonyl-[acp] methyl ester in the intracellular. malonyl-[acyl-carrier protein]-methyl-ester:malonyl-[acyl-carrier protein] C-acyltransferase (EC 2.3.1.179, 2.3.1.41), encoded by BCK_02465. KEGG R10115.
- H(+) + NADPH + 3-Ketopimeloyl-[acp] methyl ester <-> NADP(+) + 3-Hydroxypimeloyl-[acp] methyl ester in the intracellular. 3-hydroxypimeloyl-[acp]-methyl-ester:NADP+ oxidoreductase (EC 1.1.1.100), encoded by BCK_07040 or BCK_12090 or BCK_15995 or BCK_16315 or BCK_17485 or BCK_18490 or BCK_24740. KEGG R10120.
- H2O + Enoylpimeloyl-[acp] methyl ester <-> 3-Hydroxypimeloyl-[acp] methyl ester in the intracellular. 3-hydroxypimeloyl-[acp]-methyl-ester hydro-lyase (EC 4.2.1.59), encoded by BCK_08970 or BCK_20380. KEGG R10121.

Genes: BCK_00690, BCK_14620, BCK_14600, BCK_14595, BCK_14605, BCK_14610, BCK_14615, BCK_07040, BCK_12090, BCK_15995, BCK_16315, BCK_17485, BCK_18490, BCK_24740, BCK_08970, BCK_20380, BCK_02255, BCK_02465